Fatty Acid Degradation in Anaerococcus obesiensis == vaginalis (metagenomic species pangenome msp_1336)
Subsystem of Gut microbiome atlas model msp_1336, a genome-scale metabolic model of Anaerococcus obesiensis == vaginalis (metagenomic species pangenome msp_1336). It holds 10 reactions.
The model file names no subsystems; reactions are grouped by the subsystem or pathway that their identifiers have in BiGG, VMH, KEGG or MetaCyc, so a group may be only a fragment of its pathway.

- CoA + Acetoacetyl-CoA → 2 Acetyl-CoA in the cytosol. Acetyl-CoA:acetyl-CoA C-acetyltransferase (EC 2.3.1.16, 2.3.1.9), no gene assigned.
- FADH2 + (2E)-Hexadecenoyl-CoA → FAD + Palmitoyl-CoA in the cytosol. Palmitoyl-CoA:oxygen 2-oxidoreductase (EC 1.3.3.6, 1.3.99.3, 1.3.99.13, 1.3.99.-), no gene assigned.
- (S)-3-Hydroxybutyryl-CoA ⇌ H2O + Crotonyl-CoA in the cytosol. (S)-3-Hydroxybutanoyl-CoA hydro-lyase (EC 4.2.1.17), no gene assigned.
- Crotonyl-CoA + FADH2 → FAD + Butyryl-CoA in the cytosol. Butanoyl-CoA:oxygen 2-oxidoreductase (EC 1.3.3.6, 1.3.99.2, 1.3.99.3, 1.3.99.-), no gene assigned.
- FADH2 + (2E)-Octenoyl-CoA → FAD + Octanoyl-CoA in the cytosol. Octanoyl-CoA:oxygen 2-oxidoreductase (EC 1.3.3.6, 1.3.99.3, 1.3.99.13, 1.3.99.-), no gene assigned.
- FADH2 + (2E)-Dodecenoyl-CoA → FAD + Lauroyl-CoA in the cytosol. Lauroyl-CoA:(acceptor) 2,3-oxidoreductase (EC 1.3.3.6, 1.3.99.3, 1.3.99.13, 1.3.99.-), no gene assigned.
- FADH2 + (2E)-Tetradecenoyl-CoA → FAD + Myristoyl-CoA in the cytosol. Tetradecanoyl-CoA:(acceptor) 2,3-oxidoreductase (EC 1.3.3.6, 1.3.99.3, 1.3.99.13, 1.3.99.-), no gene assigned.
- FADH2 + (2E)-Hexenoyl-CoA → FAD + Hexanoyl-CoA in the cytosol. Hexanoyl-CoA:(acceptor) 2,3-oxidoreductase (EC 1.3.3.6, 1.3.99.2, 1.3.99.3, 1.3.99.13, 1.3.99.-), no gene assigned.
- FADH2 + (2E)-Decenoyl-CoA → FAD + Decanoyl-CoA in the cytosol. Decanoyl-CoA:(acceptor) 2,3-oxidoreductase (EC 1.3.3.6, 1.3.99.3, 1.3.99.13, 1.3.99.-), no gene assigned.
- NADH + H+ + RCHO → NAD + 1-Alcohol in the cytosol. primary_alcohol:NAD+ oxidoreductase (EC 1.1.1.1, 1.1.1.71), no gene assigned.